Pathway: Sulfur cycle - Burkholderia pseudomallei TSV202
KEGG pathway but01320
Organism: Burkholderia pseudomallei TSV202 (Prokaryotes > Bacteria > Betaproteobacteria > Burkholderia)
Genes are placed on KEGG's reference pathway by orthology. The organism may not use every step.
Class: Pathway map

Sulfur is one of the six most common chemical elements CHNOPS that constitute living organisms. This map shows a biogeochemical cycle of sulfur compounds and how different microorganisms are responsible for chemical transformations under different environments including atmospheric, hydrospheric and lithospheric environments. Details of chemical reactions and responsible enzymes are shown in map00920 for Sulfur metabolism. Here chemical transformations are represented by KEGG modules, including sulfur reduction from elemental sulfur to hydrogen sulfide by sulfur-reducing bacteria and archaea, sulfide oxidation from hydrogen sulfide to elemental sulfur by sulfur-oxidizing phototrophs, sulfur oxidataion from thiosulfate to sulfate by sulfur-oxidizing chemotrophs, dissimilatory sulfate reduction by sulfate-reducing bacteria and archaea, and assimilatory sulfate reduction by both prokaryotes and eukaryotes excluding animals.

Assimilatory sulfate reduction, sulfate => H2S (module M00176, complete in this genome)
1) Sulfate => Adenylyl sulfate. ATP + Sulfate <=> Diphosphate + Adenylyl sulfate (R00529, EC 2.7.7.4). Catalysed by sulfate adenylyltransferase subunit 1: cysN (X994_1774); sulfate adenylyltransferase subunit 2: cysD (X994_1775), cysD (X994_367).
2) Adenylyl sulfate => 3'-Phosphoadenylyl sulfate. ATP + Adenylyl sulfate <=> ADP + 3'-Phosphoadenylyl sulfate (R00509, EC 2.7.1.25). Catalysed by adenylylsulfate kinase: cysC (X994_351), cysC (X994_5169), cysC (X994_801), cysC (X994_88).
3) 3'-Phosphoadenylyl sulfate => Sulfite. Thioredoxin + 3'-Phosphoadenylyl sulfate <=> Thioredoxin disulfide + Sulfite + Adenosine 3',5'-bisphosphate (R02021, EC 1.8.4.8). Catalysed by phosphoadenosine phosphosulfate reductase: X994_1776.
4) Sulfite => Hydrogen sulfide. Hydrogen sulfide + 3 NADP+ + 3 H2O <=> Sulfite + 3 NADPH + 3 H+ (R00858, EC 1.8.1.2). Catalysed by sulfite reductase (NADPH) flavoprotein alpha-component: X994_5654, X994_5894; sulfite reductase (NADPH) hemoprotein beta-component: X994_1348, X994_1778.

Further reactions
  Thiosulfate => Tetrathionate. 2 Thiosulfate + 2 Ferricytochrome c <=> Tetrathionate + 2 Ferrocytochrome c (R00029, EC 1.8.2.2). Catalysed by thiosulfate dehydrogenase: X994_5376.

Modules complete in this genome
  Assimilatory sulfate reduction, sulfate => H2S (M00176)
